One subsystem of KBase model GCF_000007745.1, a genome-scale metabolic model of [Mannheimia] succiniciproducens MBEL55E: 8 reactions and 6 genes.
The model file names no subsystems; reactions are grouped by the subsystem or pathway that their identifiers have in BiGG, VMH, KEGG or MetaCyc, so a group may be only a fragment of its pathway.

- H2O + Maltose -> 2 D-Glucose in the cytosol. maltose glucohydrolase (EC 3.2.1.20), encoded by MS_RS02520. KEGG R06084.
- Maltose + Maltotetraose <-> D-Glucose + Maltopentaose in the cytosol. Amylomaltase (maltotetraose) (EC 2.4.1.25, 2.4.1.8, 3.2.1.20), encoded by MS_RS09480 and MS_RS05175.
- Maltose + Maltopentaose <-> D-Glucose + Maltohexaose in the cytosol. Amylomaltase (maltopentaose) (EC 2.4.1.25, 2.4.1.8, 3.2.1.20), encoded by MS_RS09480 and MS_RS05175.
- H2O + Trehalose 6-phosphate <-> D-Glucose + D-glucose-6-phosphate in the cytosol. alpha,alpha-Trehalose-6-phosphate phosphoglucohydrolase (EC 3.2.1.122, 3.2.1.93), encoded by MS_RS05655. KEGG R06113.
- Maltose + Amylotriose <-> D-Glucose + Maltotetraose in the cytosol. Amylomaltase (maltotriose) (EC 2.4.1.25, 2.4.1.8, 3.2.1.20), encoded by MS_RS09480 and MS_RS05175.
- ATP + Glucose-1-phosphate <-> PPi + ADPglucose in the cytosol. ATP:alpha-D-glucose-1-phosphate adenylyltransferase (EC 2.7.7.27), encoded by MS_RS05160. KEGG R00948.
- H2O + CELB -> 2 beta-D-Glucose in the cytosol. cellobiose glucohydrolase (EC 3.2.1.21), encoded by MS_RS06385. KEGG R06092.
- H2O + CELB -> 2 D-Glucose in the cytosol. cellobiose glucohydrolase (EC 3.2.1.21, 3.2.1.74), encoded by MS_RS06385. KEGG R06104.

Subsystem: Starch and sucrose metabolism